Amino sugar and nucleotide sugar metabolism in an organism or community that the file does not name
Subsystem of Mycoplasmoidaceae_MAG_03__testmultiplegenomes_RAST_fbamodel_SEED_model (TheMEMOLab/SalmonMicrobialGenomeAtlas_SMGA), a genome-scale metabolic model of an organism or community that the file does not name. It holds 4 reactions and 1 gene.
The model file names no subsystems; reactions are grouped by the subsystem or pathway that their identifiers have in BiGG, VMH, KEGG or MetaCyc, so a group may be only a fragment of its pathway.

1. ATP:N-acyl-D-mannosamine 6-phosphotransferase, EC 2.7.1.60
   ATP + N-Acetyl-D-mannosamine -> ADP + H+ + N-Acetylmannosamine 6-phosphate  (cytosol_0)
   Genes: Mycoplasmoidaceae_MAG_03__testmultiplegenomes.RAST.CDS.789

2. N-Acetyl-D-glucosamine 1-phosphate 1,6-phosphomutase, EC 5.4.2.3
   N-Acetyl-D-glucosamine 6-phosphate -> N-Acetyl-D-glucosamine1-phosphate  (cytosol_0)
   Genes: unknown gene

3. Phosphoenolpyruvate UDP N acetyl D glucosamine 1 carboxyvinyl transferase, EC 2.5.1.7
   Phosphoenolpyruvate + UDP-N-acetylglucosamine -> UDP-N-acetylglucosamine enolpyruvate + Phosphate  (cytosol_0)
   Genes: unknown gene

4. UDP-N-acetylmuramate:NADP+ oxidoreductase, EC 1.1.1.158, 1.3.1.98
   H+ + NADPH + UDP-N-acetylglucosamine enolpyruvate -> UDP-MurNAc + NADP  (cytosol_0)
   Genes: unknown gene